One subsystem of AGORA2 Staphylococcus aureus subsp aureus TCH70, a genome-scale metabolic model of Staphylococcus aureus subsp aureus TCH70, version 2.01: 4 reactions and 3 genes.

reaction | equation | compartment | EC | gene rule | PMID
5-aminosalicylic acid acetylation | 5-Aminosalicylic Acid (Mesalamine) [extracellular space] + Acetyl-CoA [cytosol] → N-Acetyl-5-Aminosalicylic Acid [extracellular space] + CoA [cytosol] | several | - | 548475.3.1467_49.peg | -
Glycerone Phosphate Phosphohydrolase (Fostamatinib) | O2 [extracellular space] + R788 (Fostamatinib) [extracellular space] → CO2 [extracellular space] + H+ [cytosol] + phosphate [cytosol] + R406 [extracellular space] | several | - | 548475.3.1540.peg | -
Cytidine Deaminase (Gemcitabine) | Gemcitabine + H2O + H+ → 2,2-Difluorodeoxyuridine + Ammonium | cytosol | - | 548475.3.557.peg | -
5-aminosalicylic acid acetylation | Acetyl-CoA [cytosol] + Isoniazid [extracellular space] ⇌ N-Acetylisoniazid [extracellular space] + CoA [cytosol] | several | - | 548475.3.1467_49.peg | -

Subsystem: Drug metabolism